One subsystem of iCEL1314 (WalhoutLab/eFPA), a genome-scale metabolic model of an organism or community that the file does not name: 38 reactions and 37 genes.

1. RCC0029
   H2O + Dehydrodolichol diphosphate, n=18 → H+ + Phosphate + Dehydrodolichol phosphate, n=18  (cytosol)
   Genes: unknown gene

2. RCC0030
   H2O + Dehydrodolichol phosphate, n=18 → Phosphate + Dehydrodolichol, n=18  (cytosol)
   Genes: unknown gene

3. RCC0031
   H+ + NADPH + Dehydrodolichol, n=18 → NADP+ + Dolichol  (cytosol)
   Genes: B0024.13

4. RC01018, EC 2.7.1.108
   CTP + Dolichol → H+ + CDP + Dolichol phosphate  (cytosol)
   Genes: Y56A3A.36

5. RC05969, EC 2.7.8.15
   Dolichol phosphate + UDP-N-acetyl-D-glucosamine ⇌ UMP + N-Acetyl-D-glucosaminyldiphosphodolichol  (cytosol)
   Genes: algn-7

6. RC05970, EC 2.4.1.141
   UDP-N-acetyl-D-glucosamine + N-Acetyl-D-glucosaminyldiphosphodolichol → H+ + UDP + N,N'-Diacetylchitobiosyldiphosphodolichol  (cytosol)
   Genes: algn-14 or algn-13

7. RC05972, EC 2.4.1.142
   N,N'-Diacetylchitobiosyldiphosphodolichol + GDP-D-mannose → H+ + GDP + beta-D-Mannosyldiacetylchitobiosyldiphosphodolichol  (cytosol)
   Genes: algn-1

8. RC05973, EC 2.4.1.132
   GDP-D-mannose + beta-D-Mannosyldiacetylchitobiosyldiphosphodolichol → H+ + GDP + alpha-D-mannosyl-beta-D-mannosyl-diacylchitobiosyldiphosphodolichol  (cytosol)
   Genes: algn-2

9. RC06238, EC 2.4.1.257
   GDP-D-mannose + alpha-D-mannosyl-beta-D-mannosyl-diacylchitobiosyldiphosphodolichol → H+ + GDP + (alpha-D-mannosyl)2-beta-D-mannosyl-diacetylchitobiosyldiphosphodolichol  (cytosol)
   Genes: algn-2

10. RCC0037, EC 2.4.1.131
   2 GDP-D-mannose + (alpha-D-mannosyl)2-beta-D-mannosyl-diacetylchitobiosyldiphosphodolichol → 2 H+ + 2 GDP + (alpha-D-Mannosyl)4-beta-D-mannosyl-diacetylchitobiosyldiphosphodolichol  (cytosol)
   Genes: algn-11

11. RC06258, EC 2.4.1.258
   (alpha-D-Mannosyl)4-beta-D-mannosyl-diacetylchitobiosyldiphosphodolichol + Dolichyl phosphate D-mannose → H+ + Dolichol phosphate + (alpha-D-Mannosyl)5-beta-D-mannosyl-diacetylchitobiosyldiphosphodolichol  (cytosol)
   Genes: K09E4.2

12. RC01009, EC 2.4.1.83
   Dolichol phosphate + GDP-D-mannose ⇌ GDP + Dolichyl phosphate D-mannose  (cytosol)
   Genes: dpm-1 or dpm-3

13. RC06259, EC 2.4.1.259
   Dolichyl phosphate D-mannose + (alpha-D-Mannosyl)5-beta-D-mannosyl-diacetylchitobiosyldiphosphodolichol → H+ + Dolichol phosphate + (alpha-D-Mannosyl)6-beta-D-mannosyl-diacetylchitobiosyldiphosphodolichol  (cytosol)
   Genes: C14A4.3

14. RC01005, EC 2.4.1.117
   Dolichol phosphate + UDPglucose → UDP + Dolichyl beta-D-glucosyl phosphate  (cytosol)
   Genes: H43I07.3

15. RC06262, EC 2.4.1.267
   (alpha-D-Mannosyl)8-beta-D-mannosyl-diacetylchitobiosyldiphosphodolichol + Dolichyl beta-D-glucosyl phosphate → H+ + Dolichol phosphate + alpha-D-Glucosyl-(alpha-D-mannosyl)8-beta-D-mannosyl-diacetylchitobiosyldiphosphodolichol  (cytosol)
   Genes: C08B11.8

16. RC02186, EC 2.7.4.20
   Phosphate + Dolichol diphosphate ⇌ Diphosphate + Dolichol phosphate  (cytosol)
   Genes: unknown gene

17. DMN0075
   Dolichol phosphate →  (cytosol)
   Genes: NA

18. RC06263, EC 2.4.1.265
   Dolichyl beta-D-glucosyl phosphate + alpha-D-Glucosyl-(alpha-D-mannosyl)8-beta-D-mannosyl-diacetylchitobiosyldiphosphodolichol → H+ + Dolichol phosphate + (alpha-D-Glucosyl)2-(alpha-D-mannosyl)8-beta-D-mannosyl-diacetylchitobiosyldiphosphodolichol  (cytosol)
   Genes: C08H9.3

19. RC06264, EC 2.4.1.256
   Dolichyl beta-D-glucosyl phosphate + (alpha-D-Glucosyl)2-(alpha-D-mannosyl)8-beta-D-mannosyl-diacetylchitobiosyldiphosphodolichol → H+ + Dolichol phosphate + (alpha-D-Glucosyl)3-(alpha-D-mannosyl)8-beta-D-mannosyl-diacetylchitobiosyldiphosphodolichol  (cytosol)
   Genes: tag-179

20. RC05976, EC 2.4.99.18
   (alpha-D-Glucosyl)3-(alpha-D-mannosyl)8-beta-D-mannosyl-diacetylchitobiosyldiphosphodolichol + protein-linked asparagine residue (N-glycosylation site) → H+ + Dolichol diphosphate + (alpha-D-Glucosyl)3-(alpha-D-mannosyl)8-beta-D-mannosyl-diacetylchitobiosyl-L-asparagine (protein)  (cytosol)
   Genes: stt-3

21. RC05979, EC 3.2.1.106
   H2O + (alpha-D-Glucosyl)3-(alpha-D-mannosyl)8-beta-D-mannosyl-diacetylchitobiosyl-L-asparagine (protein) → (alpha-D-Glucosyl)2-(alpha-D-mannosyl)8-beta-D-mannosyl-diacetylchitobiosyl-L-asparagine (protein) + D-Glucose  (cytosol)
   Genes: mogs-1

22. RC05980, EC 3.2.1.84
   H2O + (alpha-D-Glucosyl)2-(alpha-D-mannosyl)8-beta-D-mannosyl-diacetylchitobiosyl-L-asparagine (protein) → D-Glucose + (alpha-D-Glucosyl)-(alpha-D-mannosyl)8-beta-D-mannosyl-diacetylchitobiosyl-L-asparagine (protein)  (cytosol)
   Genes: aagr-3 or aagr-4

23. RC05981, EC 3.2.1.84
   H2O + (alpha-D-Glucosyl)-(alpha-D-mannosyl)8-beta-D-mannosyl-diacetylchitobiosyl-L-asparagine (protein) → D-Glucose + (alpha-D-mannosyl)8-beta-D-mannosyl-diacetylchitobiosyl-L-asparagine (protein)  (cytosol)
   Genes: aagr-3 or aagr-4

24. RC05982, EC 3.2.1.113
   4 H2O + (alpha-D-mannosyl)8-beta-D-mannosyl-diacetylchitobiosyl-L-asparagine (protein) → (alpha-D-mannosyl)4-beta-D-mannosyl-diacetylchitobiosyl-L-asparagine (protein) + 4 D-Mannose  (cytosol)
   Genes: mans-1 or mans-2 or mans-3 or mans-4

25. RC05983, EC 2.4.1.101
   UDP-N-acetyl-D-glucosamine + (alpha-D-mannosyl)4-beta-D-mannosyl-diacetylchitobiosyl-L-asparagine (protein) → H+ + UDP + (N-acetyl-D-glucosaminyl-(alpha-D-mannosyl)4-beta-D-mannosyl-diacetylchitobiosyl)-L-asparagine (protein)  (cytosol)
   Genes: gly-12 or gly-13 or gly-14

26. RCC0038, EC 3.2.1.114
   H2O + (N-acetyl-D-glucosaminyl-(alpha-D-mannosyl)4-beta-D-mannosyl-diacetylchitobiosyl)-L-asparagine (protein) → D-Mannose + M4Gn3  (cytosol)
   Genes: aman-2

27. RCC0039, EC 3.2.1.114
   H2O + M4Gn3 → D-Mannose + (N-acetyl-D-glucosaminyl-(alpha-D-mannosyl)2-beta-D-mannosyl-diacetylchitobiosyl)-L-asparagine (protein)  (cytosol)
   Genes: aman-2

28. RC05985, EC 2.4.1.143
   UDP-N-acetyl-D-glucosamine + (N-acetyl-D-glucosaminyl-(alpha-D-mannosyl)2-beta-D-mannosyl-diacetylchitobiosyl)-L-asparagine (protein) → H+ + UDP + ((N-acetyl-D-glucosaminyl)2-(alpha-D-mannosyl)2-beta-D-mannosyl-diacetylchitobiosyl)-L-asparagine (protein)  (cytosol)
   Genes: gly-20

29. RC05988, EC 2.4.1.68
   ((N-acetyl-D-glucosaminyl)2-(alpha-D-mannosyl)2-beta-D-mannosyl-diacetylchitobiosyl)-L-asparagine (protein) + GDP-L-fucose → H+ + GDP + N4-{N-Acetyl-beta-D-glucosaminyl-(1,2)-alpha-D-mannosyl-(1,3)-[N-acetyl-beta-D-glucosaminyl-(1,2)-alpha-D-mannosyl-(1,6)]-beta-D-mannosyl-(1,4)-N-acetyl-beta-D-glucosaminyl-(1,4)-[alpha-L-fucosyl-(1,6)]-N-acetyl-beta-D-glucosaminyl}asparagine  (cytosol)
   Genes: fut-8

30. RC05989, EC 2.4.1.38
   N4-{N-Acetyl-beta-D-glucosaminyl-(1,2)-alpha-D-mannosyl-(1,3)-[N-acetyl-beta-D-glucosaminyl-(1,2)-alpha-D-mannosyl-(1,6)]-beta-D-mannosyl-(1,4)-N-acetyl-beta-D-glucosaminyl-(1,4)-[alpha-L-fucosyl-(1,6)]-N-acetyl-beta-D-glucosaminyl}asparagine + 2 UDPgalactose → 2 H+ + 2 UDP + {[galactosyl-(1,4)-N-Acetyl-glucosaminyl-(1,2)-mannosyl-(1,3)-],[N-acetyl-glucosaminyl-(1,2)-mannosyl-(1,6)-]mannosyl-(1,4)-N-acetyl-glucosaminyl-(1,4)-[fucosyl-(1,6)]-N-acetyl-glucosaminyl}asparagine  (cytosol)
   Genes: bre-4

31. DMN0083
   {[galactosyl-(1,4)-N-Acetyl-glucosaminyl-(1,2)-mannosyl-(1,3)-],[N-acetyl-glucosaminyl-(1,2)-mannosyl-(1,6)-]mannosyl-(1,4)-N-acetyl-glucosaminyl-(1,4)-[fucosyl-(1,6)]-N-acetyl-glucosaminyl}asparagine →  (cytosol)
   Genes: NA

32. RCC0041, EC 3.2.1.52
   H2O + (N-acetyl-D-glucosaminyl-(alpha-D-mannosyl)2-beta-D-mannosyl-diacetylchitobiosyl)-L-asparagine (protein) → N-Acetyl-D-glucosamine + MM  (cytosol)
   Genes: hex-2 or hex-3 or hex-4 or hex-5

33. RC09319, EC 2.4.1.68
   (N-acetyl-D-glucosaminyl-(alpha-D-mannosyl)2-beta-D-mannosyl-diacetylchitobiosyl)-L-asparagine (protein) + GDP-L-fucose → H+ + GDP + MGnFuc  (cytosol)
   Genes: fut-8

34. RCC0042, EC 3.2.1.52
   H2O + MGnFuc → N-Acetyl-D-glucosamine + MMFuc  (cytosol)
   Genes: hex-2 or hex-3 or hex-4 or hex-5

35. RCC0040, EC 3.2.1.52
   H2O + M4Gn3 → M4Gn2 + N-Acetyl-D-glucosamine  (cytosol)
   Genes: hex-2 or hex-3 or hex-4 or hex-5

36. RC06260, EC 2.4.1.260
   Dolichyl phosphate D-mannose + (alpha-D-Mannosyl)6-beta-D-mannosyl-diacetylchitobiosyldiphosphodolichol → H+ + Dolichol phosphate + (alpha-D-Mannosyl)7-beta-D-mannosyl-diacetylchitobiosyldiphosphodolichol  (cytosol)
   Genes: ZC513.5

37. RC06261, EC 2.4.1.261
   Dolichyl phosphate D-mannose + (alpha-D-Mannosyl)7-beta-D-mannosyl-diacetylchitobiosyldiphosphodolichol → H+ + Dolichol phosphate + (alpha-D-Mannosyl)8-beta-D-mannosyl-diacetylchitobiosyldiphosphodolichol  (cytosol)
   Genes: C14A4.3

38. RCC0136
   L-Asparagine → protein-linked asparagine residue (N-glycosylation site)  (cytosol)
   Genes: NA

Subsystem: N-Glycan biosynthesis